bin13.mdl (vicru93/Community-scale-metabolic-modelling-in-AD): Citric Acid Cycle
Organism: an organism or community that the file does not name
3 reactions and 6 genes.
The model file names no subsystems; reactions are grouped by the subsystem or pathway that their identifiers have in BiGG, VMH, KEGG or MetaCyc, so a group may be only a fragment of its pathway.

reaction | equation | compartment | EC | gene rule | PMID
fumarate reductase | Fumarate + Menaquinol 8 ⇌ Succinate + Menaquinone 8 | cytosol | 1.3.99.1 | (bin13.fa_assembly.RAST.CDS.187_mRNA and bin13.fa_assembly.RAST.CDS.187) or (bin13.fa_assembly.RAST.CDS.395 and bin13.fa_assembly.RAST.CDS.395_mRNA) | -
fumarate reductase | Fumarate + 2-Demethylmenaquinol 8 ⇌ Succinate + 2-Demethylmenaquinone 8 | cytosol | 1.3.99.1 | (bin13.fa_assembly.RAST.CDS.187_mRNA and bin13.fa_assembly.RAST.CDS.187) or (bin13.fa_assembly.RAST.CDS.395 and bin13.fa_assembly.RAST.CDS.395_mRNA) | -
citrate oxaloacetate-lyase (forming acetate from the pro-S carboxymethyl group of citrate) | Citrate → Acetate + Oxaloacetate | cytosol | 4.1.3.6 | bin13.fa_assembly.RAST.CDS.1231_mRNA and bin13.fa_assembly.RAST.CDS.1231 | -